thiamine salvage IV (yeast) in an organism or community that the file does not name
Subsystem of output_orthofinder_from_HS (PaulineGHG/aucomana), a genome-scale metabolic model of an organism or community that the file does not name. It holds 3 reactions and 3 genes.

- 4-amino-2-methyl-5-(phosphooxymethyl)pyrimidine + ATP -> 4-amino-2-methyl-5-(diphosphooxymethyl)pyrimidine + ADP in the cytosol. phosphomethylpyrimidine kinase, encoded by EC042_2335.
- 4-methyl-5-(2-phosphooxyethyl)thiazole + 4-amino-2-methyl-5-(diphosphooxymethyl)pyrimidine + H+ -> thiamine phosphate + diphosphate in the cytosol. thiamine-phosphate pyrophosphorylase, encoded by EC042_4360.
- ATP + 5-(2-hydroxyethyl)-4-methylthiazole -> H+ + ADP + 4-methyl-5-(2-phosphooxyethyl)thiazole in the cytosol. hydroxyethylthiazole kinase, encoded by EC042_2336.